Pentose phosphate pathway in Escherichia coli KTE48
Subsystem of AGORA2 Escherichia coli KTE48, a genome-scale metabolic model of Escherichia coli KTE48, version 2.01. It holds 30 reactions and 39 genes.

- 5-Dehydro-D-gluconate + proton + Nicotinamide adenine dinucleotide phosphate - reduced ⇌ D-gluconate + Nicotinamide adenine dinucleotide phosphate in the cytosol. 5-dehydro-D-gluconate reductase (EC 1.1.1.69), no gene assigned. MetaNetX MNXR7181.
- D-gluconate → 2-Dehydro-3-deoxy-D-gluconate + Water in the cytosol. Gluconate dehydratase (EC 4.2.1.39), encoded by WP_001586069.1. MetaNetX MNXR7637.
- ATP + D-gluconate → 6-Phospho-D-gluconate + ADP + proton in the cytosol. gluconokinase (EC 2.7.1.12), encoded by (WP_000108330.1 or A1S5_RS01830) or (WP_000108330.1 or A1S5_RS01830). Rhea 19436; KEGG R01737; MetaNetX MNXR100390.
- 6-Phospho-D-gluconate → 2-Dehydro-3-deoxy-D-gluconate 6-phosphate + Water in the cytosol. 6-phosphogluconate dehydratase (EC 4.2.1.12), encoded by 1182655.3.2840_2.peg. MetaNetX MNXR1874.
- 2-Dehydro-3-deoxy-D-gluconate 6-phosphate → Glyceraldehyde 3-phosphate + Pyruvate in the cytosol. 2-dehydro-3-deoxy-phosphogluconate aldolase (EC 4.1.2.14), no gene assigned.
- 2-deoxy-D-ribose 5-phosphate(2-) ⇌ Acetaldehyde + Glyceraldehyde 3-phosphate in the cytosol. 2-Deoxy-D-ribose-5-phosphate acetaldehyde-lyase (EC 4.1.2.4), encoded by A1S5_RS19255. MetaNetX MNXR50871.
- Glyceraldehyde 3-phosphate + Sedoheptulose 7-phosphate ⇌ D-Erythrose 4-phosphate + D-Fructose 6-phosphate in the cytosol. Transaldolase (EC 2.2.1.2), encoded by 1182655.3.3470_41.peg or 1182655.3.392_41.peg or 1182655.3.863_41.peg. KEGG R01827; MetaNetX MNXR104715.
- Sedoheptulose 1,7-bisphosphate ⇌ Dihydroxyacetone phosphate + D-Erythrose 4-phosphate in the cytosol. Sedoheptulose 1,7-bisphosphate D-glyceraldehyde-3-phosphate-lyase (EC 4.1.2.13), encoded by A1S5_RS04475 or A1S5_RS08320. MetaNetX MNXR2186.
- D-Erythrose 4-phosphate + D-xylulose 5-phosphate(2-) ⇌ D-Fructose 6-phosphate + Glyceraldehyde 3-phosphate in the cytosol. Transketolase (EC 2.2.1.1), encoded by 1182655.3.3471_42.peg or 1182655.3.3966_42.peg. KEGG R01830; MetaNetX MNXR104869.
- proton + Thiamine diphosphate + D-xylulose 5-phosphate(2-) ⇌ alpha,beta-Dihydroxyethyl-ThDP + Glyceraldehyde 3-phosphate in the cytosol. D-xylulose-5-phosphate:thiamin diphosphate glycolaldehydetransferase, encoded by WP_000006806.1.
- alpha-D-Ribose 5-phosphate + D-xylulose 5-phosphate(2-) ⇌ Glyceraldehyde 3-phosphate + Sedoheptulose 7-phosphate in the cytosol. Transketolase (EC 2.2.1.1), encoded by 1182655.3.3471_42.peg or 1182655.3.3966_42.peg. MetaNetX MNXR104868.
- ATP + Sedoheptulose 7-phosphate → ADP + proton + Sedoheptulose 1,7-bisphosphate in the cytosol. ATPSedoheptulose 7-phosphate 1-phosphotransferase (EC 2.7.1.11), encoded by A1S5_RS21470. MetaNetX MNXR4174.
- 6-Phospho-D-gluconate + Nicotinamide adenine dinucleotide phosphate → Carbon dioxide + Nicotinamide adenine dinucleotide phosphate - reduced + D-ribulose 5-phosphate(2-) in the cytosol. Phosphogluconate Dehydrogenase (EC 1.1.1.351, 1.1.1.44), encoded by 1182655.3.3073_18.peg. Rhea 10119; KEGG R01528; MetaNetX MNXR100389.
- D-ribulose 5-phosphate(2-) ⇌ D-xylulose 5-phosphate(2-) in the cytosol. Ribulose 5-Phosphate 3-Epimerase (EC 5.1.3.1), encoded by WP_000816280.1 or A1S5_RS02100. KEGG R01529; MetaNetX MNXR104083.
- alpha-D-Ribose 5-phosphate ⇌ D-ribulose 5-phosphate(2-) in the cytosol. Ribose-5-Phosphate Isomerase (EC 5.3.1.6), encoded by 1182655.3.544_40.peg. MetaNetX MNXR104084.
- ATP + 2-deoxy-D-ribose → 2-deoxy-D-ribose 5-phosphate(2-) + ADP + proton in the cytosol. Deoxyribokinase (EC 2.7.1.15), encoded by WP_001300603.1 or A1S5_RS00050 or WP_000621656.1. Rhea 30874; KEGG R02750; MetaNetX MNXR97781.
- 2-Deoxy-D-ribose 1-phosphate ⇌ 2-deoxy-D-ribose 5-phosphate(2-) in the cytosol. 2-Deoxy-D-Ribose 1-Phosphate 1, 5-Phosphomutase Ec:5.4.2.7, encoded by (WP_000090593.1 or A1S5_RS19245 or WP_000816471.1) or A1S5_RS20320. MetaNetX MNXR4396.
- D-Glucose 6-phosphate + Nicotinamide adenine dinucleotide phosphate → 6-phospho-D-glucono-1,5-lactone + proton + Nicotinamide adenine dinucleotide phosphate - reduced in the cytosol. glucose 6-phosphate dehydrogenase, encoded by WP_000301727.1 or A1S5_RS09770.
- 6-phospho-D-glucono-1,5-lactone + Water → 6-Phospho-D-gluconate + proton in the cytosol. 6-Phosphogluconolactonase (EC 3.1.1.31), encoded by 1182655.3.1677_32.peg. Rhea 12559; KEGG R02035; MetaNetX MNXR102539.
- D-glucose [periplasm] + Water [periplasm] + Ubiquinone-8 [cytosol] → D-gluconate [periplasm] + proton [periplasm] + Ubiquinol-8 [cytosol]. Glucose dehydrogenase (ubiquinone-8 as acceptor), periplasmatic, no gene assigned.
- beta D-glucose + Menaquinone 8 ⇌ Gluconolactone + Menaquinol 8 in the cytosol. beta-D-Glucose:quinone 1-oxoreductase (menaquinone), encoded by 1182655.3.978_17.peg.
- beta D-glucose + Ubiquinone-8 → Gluconolactone + Ubiquinol-8 in the cytosol. beta-D-Glucose:quinone 1-oxoreductase (ubiquinone), irreversible, encoded by 1182655.3.978_17.peg.
- Sedoheptulose + ATP ⇌ Sedoheptulose 1-phosphate + ADP + proton in the cytosol. ATP:Sedoheptulose 1-Phosphotransferase (EC 2.7.1.3), encoded by A1S5_RS21180. KEGG R03819.
- 5-Dehydro-D-gluconate + proton + Nicotinamide adenine dinucleotide - reduced ⇌ L-Idonate + Nicotinamide adenine dinucleotide in the cytosol. L-idonate 5-dehydrogenase (EC 1.1.1.264), no gene assigned. MetaNetX MNXR21918.
- alpha-D-Ribose 1-phosphate ⇌ alpha-D-Ribose 5-phosphate in the cytosol. Phosphopentomutase (EC 5.4.2.-, 5.4.2.2, 5.4.2.7), encoded by (WP_000090593.1 or A1S5_RS19245 or WP_000816471.1) or (A1S5_RS12405 or WP_000775800.1) or A1S5_RS20320. MetaNetX MNXR103115.
- ATP + alpha-D-Ribose 5-phosphate ⇌ AMP + proton + 5-Phospho-alpha-D-ribose 1-diphosphate in the cytosol. Phosphoribosylpyrophosphate Synthetase (EC 2.7.6.1), encoded by WP_001298109.1 or A1S5_RS12945. MetaNetX MNXR103215.
- ATP + D-ribose → ADP + proton + alpha-D-Ribose 5-phosphate in the cytosol. Ribokinase (EC 2.7.1.15), encoded by WP_001300603.1 or WP_000621656.1 or A1S5_RS00050. MetaNetX MNXR103431.
- ATP + D-ribulose → ADP + proton + D-ribulose 5-phosphate(2-) in the cytosol. D-Ribulokinase (EC 2.7.1.47), encoded by (A1S5_RS18860 or WP_000951795.1) or (A1S5_RS08285 or WP_001195605.1).
- ATP + L-Ribulose → ADP + proton + L-Ribulose 5-phosphate in the cytosol. L-ribulokinase (L-ribulose) (EC 2.7.1.16), encoded by WP_000951795.1 or A1S5_RS18860. MetaNetX MNXR5448.
- ATP + D-xylulose → ADP + proton + D-xylulose 5-phosphate(2-) in the cytosol. Xylulokinase (EC 2.7.1.17), encoded by A1S5_RS01185. KEGG R01639; MetaNetX MNXR105255.